AGORA2 Mycobacterium abscessus 4S 0726 RB: CoA synthesis
Organism: Mycobacterium abscessus 4S 0726 RB
11 reactions and 10 genes.
Reactions are grouped by the subsystem they have in other AGORA2 strains.

reaction | equation | compartment | EC | gene rule | PMID
acyl-carrier protein synthase | apoprotein + CoA => acyl carrier protein + H+ + adenosine 3,5-bismonophosphate(4-) | cytoplasm | 2.7.8.7 | HK00_RS18570 | -
3-methyl-2-oxobutanoate hydroxymethyltransferase | 3-methyl-2-oxobutanoate + H2O + 5,10-Methylenetetrahydrofolate => 2-Dehydropantoate + 5,6,7,8-Tetrahydrofolate | cytoplasm | 2.1.2.11 | 1001727.3.1217.peg | -
2-dehydropantoate 2-reductase | 2-Dehydropantoate + H+ + NADPH => NADP+ + (R)-Pantoate | cytoplasm | 1.1.1.169 | 1001727.3.2151.peg | -
pantothenate synthase | beta-alanine + ATP + (R)-Pantoate => AMP + H+ + (R)-Pantothenate + Diphosphate | cytoplasm | 6.3.2.1 | 1001727.3.4772.peg | -
Pantothenate Kinase | ATP + (R)-Pantothenate => D-4-Phosphopantothenate + ADP + H+ | cytoplasm | 2.7.1.33 | 1001727.3.4774_9.peg or 1001727.3.639_7.peg | -
Phosphopantothenate-Cysteine Ligase | D-4-Phosphopantothenate + ATP + L-cysteine => N-((R)-4-Phosphopantothenoyl)-L-cysteine + AMP + H+ + Diphosphate | cytoplasm | 6.3.2.-, 6.3.2.5 | HK00_RS13050 | -
Phosphopantothenoylcysteine Decarboxylase | N-((R)-4-Phosphopantothenoyl)-L-cysteine + H+ => CO2 + Pantetheine 4-phosphate | cytoplasm | 4.1.1.36 | 1001727.3.2064.peg | -
Phosphopantetheine Adenylyltransferase (Ec 2.7.7.3) | ATP + H+ + Pantetheine 4-phosphate => Dephospho-CoA + Diphosphate | cytoplasm | - | 1001727.3.2518_15.peg | -
Dephospho Coenzyme A Kinase | ATP + Dephospho-CoA => ADP + CoA + H+ | cytoplasm | 2.7.1.24 | 1001727.3.1550_12.peg | -
ATP:Pantothenate 4-Phosphotransferase | ATP + pantetheine <=> ADP + H+ + Pantetheine 4-phosphate | cytoplasm | 2.7.1.33 | 1001727.3.4774_9.peg or 1001727.3.639_7.peg | -
(R)-4-Phosphopantothenate:L-Cysteine Ligase Ec:6.3.2.5 | D-4-Phosphopantothenate + CTP + L-cysteine => N-((R)-4-Phosphopantothenoyl)-L-cysteine + CMP + H+ + Diphosphate | cytoplasm | 6.3.2.5 | 1001727.3.2064.peg | -

Genes: HK00_RS18570, 1001727.3.1550_12.peg, 1001727.3.2151.peg, 1001727.3.1217.peg, 1001727.3.4772.peg, 1001727.3.4774_9.peg, 1001727.3.639_7.peg, 1001727.3.2064.peg, HK00_RS13050, 1001727.3.2518_15.peg